NADH to fumarate electron transfer in an organism or community that the file does not name
Subsystem of ecoli (jotech/gapseq), a genome-scale metabolic model of an organism or community that the file does not name. It holds 7 reactions and 6 genes.

- Fumarate + Menaquinol 8 → Succinate + Menaquinone 8 in the cytosol. fumarate reductase (EC 1.3.5.1), encoded by (NP_415251.1 or NP_417069.1 or NP_418577.1 or NP_418578.1) and NP_418575.1 and NP_418576.1.
- Succinate + Ubiquinone-8 → Fumarate + Ubiquinol-8 in the cytosol. fumarate reductase complex (i.e. FRD, involved in anaerobic respiration, repressed in aerobic respiration) (EC 1.3.5.1), encoded by (NP_415251.1 or NP_417069.1 or NP_418577.1 or NP_418578.1) and NP_418575.1 and NP_418576.1.
- Fumarate + 2-Demethylmenaquinol 8 → Succinate + 2-Demethylmenaquinone 8 in the cytosol. fumarate reductase (EC 1.3.5.1), encoded by (NP_415251.1 or NP_417069.1 or NP_418577.1 or NP_418578.1) and NP_418575.1 and NP_418576.1.
- Succinate + Ubiquinone-6 → Fumarate + Ubiquinol-6 in the cytosol. Succinic dehydrogenase (EC 1.3.5.1), encoded by (NP_415251.1 or NP_417069.1 or NP_418577.1 or NP_418578.1) and NP_418575.1 and NP_418576.1.
- Fumarate + Menaquinol6 → Succinate + Menaquinone6 in the cytosol. fumarate reductase (EC 1.3.5.1), encoded by (NP_415251.1 or NP_417069.1 or NP_418577.1 or NP_418578.1) and NP_418575.1 and NP_418576.1.
- Fumarate [cytosol] + mql7 [extracellular space] ⇌ Succinate [cytosol] + Menaquinone 7 [extracellular space]. succinate dehydrogenase (menaquinol 7:0 proton) (EC 1.3.5.1), encoded by (NP_415251.1 or NP_417069.1 or NP_418577.1 or NP_418578.1) and NP_418575.1 and NP_418576.1.
- Fumarate [cytosol] + methymenaquinol 7 [extracellular space] → Succinate [cytosol] + methylmenaquinone 7 [extracellular space]. succinate dehydrogenase (methylmenaquinol 7: 0proton) (EC 1.3.5.1), encoded by (NP_415251.1 or NP_417069.1 or NP_418577.1 or NP_418578.1) and NP_418575.1 and NP_418576.1.

Genes: NP_415251.1, NP_417069.1, NP_418577.1, NP_418578.1, NP_418575.1, NP_418576.1